modelKMX_PHO (edkerk/pcSecYeastSpecies): Transport (part 33 of 101)
Organism: an organism or community that the file does not name
21476 reactions and 269 genes.
The model file names no subsystems; reactions are grouped by the subsystem or pathway that their identifiers have in BiGG, VMH, KEGG or MetaCyc, so a group may be only a fragment of its pathway.

- H2O[endoplasmic reticulum] + GTP [endoplasmic reticulum] + KLMA_80204 [endoplasmic reticulum] → H+[endoplasmic reticulum] + GDP [endoplasmic reticulum] + phosphate [endoplasmic reticulum] + KLMA_80204_COP_coated [endoplasmic reticulum]. KLMA_80204_COPII_TransM_ERGL1B_sec_Sec12p_Sar1p_Sec23p_Sec24p_Bet1p_Bos1p_complex Pre budding complex forming for soluble proteins, no gene assigned.
- KLMA_80204_COP_coated [endoplasmic reticulum] → KLMA 80204 COP coated [cytoplasm]. KLMA_80204_COPII_common_ERGLA_Sec12p_Sar1p_Sec23p_Sec24p_Erv29p COPII formation, no gene assigned.
- H2O [cytoplasm] + GTP [cytoplasm] + KLMA 80204 COP coated [cytoplasm] → H+ [cytoplasm] + phosphate [cytoplasm] + GDP [cytoplasm] + KLMA_80204[Golgi] [Golgi]. KLMA_80204_COPII_common_ERGLA_Ypt1p_Uso1p_bug1p_Bet3p_Bet5p_Trs20p_Trs23p_Trs31p_Trs33p COPII fusion, no gene assigned.
- 14 H2O[endoplasmic reticulum] + 14 ATP [endoplasmic reticulum] + KLMA_80208 [endoplasmic reticulum] → 14 H+[endoplasmic reticulum] + 14 phosphate [endoplasmic reticulum] + 14 ADP [endoplasmic reticulum] + KLMA_80208_misf [endoplasmic reticulum]. KLMA 80208 ERAD misfold sec Kar2p complex, no gene assigned.
- 140 H2O[endoplasmic reticulum] + 140 ATP [endoplasmic reticulum] + KLMA_80208_misf2 [endoplasmic reticulum] → 140 H+[endoplasmic reticulum] + 140 phosphate [endoplasmic reticulum] + 140 ADP [endoplasmic reticulum] + KLMA_80208_misfolding_acc [endoplasmic reticulum]. KLMA 80208 cycle accumulation sec acc kar2p complex, no gene assigned.
- H2O[endoplasmic reticulum] + GTP [endoplasmic reticulum] + KLMA_80208 [endoplasmic reticulum] → H+[endoplasmic reticulum] + GDP [endoplasmic reticulum] + phosphate [endoplasmic reticulum] + KLMA_80208_COP_coated [endoplasmic reticulum]. KLMA_80208_s_COPII_normal_ERGL1A_sec_Sec12p_Sar1p_Sec23p_Sec24p_Erv29p_Bet1p_Bos1p_complex Pre budding complex forming for soluble proteins, no gene assigned.
- KLMA_80208_COP_coated [endoplasmic reticulum] → KLMA 80208 COP coated [cytoplasm]. KLMA_80208_COPII_common_ERGLA_Sec12p_Sar1p_Sec23p_Sec24p_Erv29p COPII formation, no gene assigned.
- H2O [cytoplasm] + GTP [cytoplasm] + KLMA 80208 COP coated [cytoplasm] → H+ [cytoplasm] + phosphate [cytoplasm] + GDP [cytoplasm] + KLMA_80208[Golgi] [Golgi]. KLMA_80208_COPII_common_ERGLA_Ypt1p_Uso1p_bug1p_Bet3p_Bet5p_Trs20p_Trs23p_Trs31p_Trs33p COPII fusion, no gene assigned.
- 14 H2O[endoplasmic reticulum] + 14 ATP [endoplasmic reticulum] + KLMA_80225_OG_M1 [endoplasmic reticulum] → 14 H+[endoplasmic reticulum] + 14 phosphate [endoplasmic reticulum] + 14 ADP [endoplasmic reticulum] + KLMA_80225_OG_M1_misf [endoplasmic reticulum]. KLMA 80225 OG M1 ERAD misfold sec Kar2p complex, no gene assigned.
- 140 H2O[endoplasmic reticulum] + 140 ATP [endoplasmic reticulum] + KLMA_80225_OG_M1_misf2 [endoplasmic reticulum] → 140 H+[endoplasmic reticulum] + 140 phosphate [endoplasmic reticulum] + 140 ADP [endoplasmic reticulum] + KLMA_80225_OG_M1_misfolding_acc [endoplasmic reticulum]. KLMA 80225 OG M1 cycle accumulation sec acc kar2p complex, no gene assigned.
- H2O[endoplasmic reticulum] + GTP [endoplasmic reticulum] + KLMA_80225_OG_M1 [endoplasmic reticulum] → H+[endoplasmic reticulum] + GDP [endoplasmic reticulum] + phosphate [endoplasmic reticulum] + KLMA_80225_OG_M1_COP_coated [endoplasmic reticulum]. KLMA_80225_OG_M1_s_COPII_normal_ERGL1A_sec_Sec12p_Sar1p_Sec23p_Sec24p_Erv29p_Bet1p_Bos1p_complex Pre budding complex forming for soluble proteins, no gene assigned.
- KLMA_80225_OG_M1_COP_coated [endoplasmic reticulum] → KLMA 80225 OG M1 COP coated [cytoplasm]. KLMA_80225_OG_M1_COPII_common_ERGLA_Sec12p_Sar1p_Sec23p_Sec24p_Erv29p COPII formation, no gene assigned.
- H2O [cytoplasm] + GTP [cytoplasm] + KLMA 80225 OG M1 COP coated [cytoplasm] → H+ [cytoplasm] + phosphate [cytoplasm] + GDP [cytoplasm] + KLMA 80225 OG M1[Golgi] [Golgi]. KLMA_80225_OG_M1_COPII_common_ERGLA_Ypt1p_Uso1p_bug1p_Bet3p_Bet5p_Trs20p_Trs23p_Trs31p_Trs33p COPII fusion, no gene assigned.
- H2O[endoplasmic reticulum] + KLMA_80229_G3M9 [endoplasmic reticulum] → D-glucose[endoplasmic reticulum] + KLMA_80229_G2M9 [endoplasmic reticulum]. KLMA_80229_ERNG_FLI_NG_Cwh41p_complex ER Glycan trimming I, no gene assigned.
- H2O[endoplasmic reticulum] + KLMA_80229_G2M9 [endoplasmic reticulum] → D-glucose[endoplasmic reticulum] + KLMA_80229_G1M9 [endoplasmic reticulum]. KLMA_80229_ERNG_FLII_NG_Rot2p_complex ER Glycan trimming II, no gene assigned.
- H2O[endoplasmic reticulum] + KLMA_80229_G1M9 [endoplasmic reticulum] → D-glucose[endoplasmic reticulum] + KLMA_80229_M9 [endoplasmic reticulum]. KLMA_80229_ERNG_FLIII_NG_Rot2p_complex ER Glycan trimming III, no gene assigned.
- H2O[endoplasmic reticulum] + KLMA_80229_M9 [endoplasmic reticulum] → D-mannose [endoplasmic reticulum] + KLMA_80229_M8 [endoplasmic reticulum]. KLMA_80229_ERNG_FLIV_NG_Mns1p_complex ER demanosylation I, no gene assigned.
- H2O[endoplasmic reticulum] + GTP [endoplasmic reticulum] + KLMA_80229_M8 [endoplasmic reticulum] → H+[endoplasmic reticulum] + GDP [endoplasmic reticulum] + phosphate [endoplasmic reticulum] + KLMA_80229_M8_COP_coated [endoplasmic reticulum]. KLMA_80229_M8_COPII_TransM_ERGL1B_sec_Sec12p_Sar1p_Sec23p_Sec24p_Bet1p_Bos1p_complex Pre budding complex forming for soluble proteins, no gene assigned.
- KLMA_80229_M8_COP_coated [endoplasmic reticulum] → KLMA 80229 M8 COP coated [cytoplasm]. KLMA_80229_M8_COPII_common_ERGLA_Sec12p_Sar1p_Sec23p_Sec24p_Erv29p COPII formation, no gene assigned.
- H2O [cytoplasm] + GTP [cytoplasm] + KLMA 80229 M8 COP coated [cytoplasm] → H+ [cytoplasm] + phosphate [cytoplasm] + GDP [cytoplasm] + KLMA 80229 M8[Golgi] [Golgi]. KLMA_80229_M8_COPII_common_ERGLA_Ypt1p_Uso1p_bug1p_Bet3p_Bet5p_Trs20p_Trs23p_Trs31p_Trs33p COPII fusion, no gene assigned.
- 3 H2O[endoplasmic reticulum] + 3 ATP [endoplasmic reticulum] + KLMA_80229_M9 [endoplasmic reticulum] → 3 H+[endoplasmic reticulum] + 3 phosphate [endoplasmic reticulum] + 3 ADP [endoplasmic reticulum] + KLMA_80229_M9_misf [endoplasmic reticulum]. KLMA 80229 M9 ERAD misfold sec Kar2p complex, no gene assigned.
- H2O[endoplasmic reticulum] + KLMA_80229_M9_misf_G1 [endoplasmic reticulum] → D-mannose [endoplasmic reticulum] + KLMA_80229_M9_misf_G2 [endoplasmic reticulum]. KLMA_80229_M9_ER demanosylation_s_ERAD3A_sec_Mns1p_complex, no gene assigned.
- H2O[endoplasmic reticulum] + KLMA_80229_M9_misf_G2 [endoplasmic reticulum] → D-mannose [endoplasmic reticulum] + KLMA_80229_M9_misf_G3 [endoplasmic reticulum]. KLMA_80229_M9_ERNG_FL_NG_Htm1p_Pdi1P complex ER demanosylation, no gene assigned.
- 30 H2O[endoplasmic reticulum] + 30 ATP [endoplasmic reticulum] + KLMA_80229_M9_misf2 [endoplasmic reticulum] → 30 H+[endoplasmic reticulum] + 30 phosphate [endoplasmic reticulum] + 30 ADP [endoplasmic reticulum] + KLMA_80229_M9_misfolding_acc [endoplasmic reticulum]. KLMA 80229 M9 cycle accumulation sec acc kar2p complex, no gene assigned.
- H2O[endoplasmic reticulum] + KLMA_80235_GPI_G2 [endoplasmic reticulum] → oleate [endoplasmic reticulum] + KLMA_80235_GPI_G3 [endoplasmic reticulum]. KLMA_80235_GPI_removal of the unsaturated acyl chain at the sn-2 position of diacylglycerol to form lyso-GPI_Per1p, no gene assigned.
- H2O[endoplasmic reticulum] + KLMA_80235_GPI_G6_misf_G3 [endoplasmic reticulum] → 6-O-2-O-alpha-D-mannosyl-(1-2)-{alpha-D-mannosyl-2-O-((2-aminoethyl)phosphoryl)-(1-2)-alpha-D-mannosyl-(1-6)-2-O-((2-aminoethyl)phosphoryl)-alpha-D-mannosyl-(1-4)-alpha-D-glucosaminyl}-O-inositol-P-ceramide C (C26) [endoplasmic reticulum] + KLMA_80235_GPI_G6_misf_G4 [endoplasmic reticulum]. KLMA 80235 GPI G6 GPImisfoldII, no gene assigned.
- 70 H2O[endoplasmic reticulum] + 70 ATP [endoplasmic reticulum] + KLMA_80235_GPI_G6_misf2 [endoplasmic reticulum] → 70 H+[endoplasmic reticulum] + 70 phosphate [endoplasmic reticulum] + 70 ADP [endoplasmic reticulum] + KLMA_80235_GPI_G6_misfolding_acc [endoplasmic reticulum]. KLMA 80235 GPI G6 cycle accumulation sec acc kar2p complex, no gene assigned.
- 7 H2O[endoplasmic reticulum] + 7 ATP [endoplasmic reticulum] + KLMA_80238 [endoplasmic reticulum] → 7 H+[endoplasmic reticulum] + 7 phosphate [endoplasmic reticulum] + 7 ADP [endoplasmic reticulum] + KLMA_80238_misf [endoplasmic reticulum]. KLMA 80238 ERAD misfold sec Kar2p complex, no gene assigned.
- 70 H2O[endoplasmic reticulum] + 70 ATP [endoplasmic reticulum] + KLMA_80238_misf2 [endoplasmic reticulum] → 70 H+[endoplasmic reticulum] + 70 phosphate [endoplasmic reticulum] + 70 ADP [endoplasmic reticulum] + KLMA_80238_misfolding_acc [endoplasmic reticulum]. KLMA 80238 cycle accumulation sec acc kar2p complex, no gene assigned.
- H2O[endoplasmic reticulum] + GTP [endoplasmic reticulum] + KLMA_80238 [endoplasmic reticulum] → H+[endoplasmic reticulum] + GDP [endoplasmic reticulum] + phosphate [endoplasmic reticulum] + KLMA_80238_COP_coated [endoplasmic reticulum]. KLMA_80238_s_COPII_normal_ERGL1A_sec_Sec12p_Sar1p_Sec23p_Sec24p_Erv29p_Bet1p_Bos1p_complex Pre budding complex forming for soluble proteins, no gene assigned.
- KLMA_80238_COP_coated [endoplasmic reticulum] → KLMA 80238 COP coated [cytoplasm]. KLMA_80238_COPII_common_ERGLA_Sec12p_Sar1p_Sec23p_Sec24p_Erv29p COPII formation, no gene assigned.
- H2O [cytoplasm] + GTP [cytoplasm] + KLMA 80238 COP coated [cytoplasm] → H+ [cytoplasm] + phosphate [cytoplasm] + GDP [cytoplasm] + KLMA_80238[Golgi] [Golgi]. KLMA_80238_COPII_common_ERGLA_Ypt1p_Uso1p_bug1p_Bet3p_Bet5p_Trs20p_Trs23p_Trs31p_Trs33p COPII fusion, no gene assigned.
- 14 H2O[endoplasmic reticulum] + 14 ATP [endoplasmic reticulum] + KLMA_80273 [endoplasmic reticulum] → 14 H+[endoplasmic reticulum] + 14 phosphate [endoplasmic reticulum] + 14 ADP [endoplasmic reticulum] + KLMA_80273_misf [endoplasmic reticulum]. KLMA 80273 ERAD misfold sec Kar2p complex, no gene assigned.
- 140 H2O[endoplasmic reticulum] + 140 ATP [endoplasmic reticulum] + KLMA_80273_misf2 [endoplasmic reticulum] → 140 H+[endoplasmic reticulum] + 140 phosphate [endoplasmic reticulum] + 140 ADP [endoplasmic reticulum] + KLMA_80273_misfolding_acc [endoplasmic reticulum]. KLMA 80273 cycle accumulation sec acc kar2p complex, no gene assigned.
- H2O[endoplasmic reticulum] + GTP [endoplasmic reticulum] + KLMA_80273 [endoplasmic reticulum] → H+[endoplasmic reticulum] + GDP [endoplasmic reticulum] + phosphate [endoplasmic reticulum] + KLMA_80273_COP_coated [endoplasmic reticulum]. KLMA_80273_COPII_TransM_ERGL1B_sec_Sec12p_Sar1p_Sec23p_Sec24p_Bet1p_Bos1p_complex Pre budding complex forming for soluble proteins, no gene assigned.
- KLMA_80273_COP_coated [endoplasmic reticulum] → KLMA 80273 COP coated [cytoplasm]. KLMA_80273_COPII_common_ERGLA_Sec12p_Sar1p_Sec23p_Sec24p_Erv29p COPII formation, no gene assigned.
- H2O [cytoplasm] + GTP [cytoplasm] + KLMA 80273 COP coated [cytoplasm] → H+ [cytoplasm] + phosphate [cytoplasm] + GDP [cytoplasm] + KLMA_80273[Golgi] [Golgi]. KLMA_80273_COPII_common_ERGLA_Ypt1p_Uso1p_bug1p_Bet3p_Bet5p_Trs20p_Trs23p_Trs31p_Trs33p COPII fusion, no gene assigned.
- 3 H2O[endoplasmic reticulum] + KLMA_80276_G3M9 [endoplasmic reticulum] → 3 D-glucose[endoplasmic reticulum] + KLMA_80276_G2M9 [endoplasmic reticulum]. KLMA_80276_ERNG_FLI_NG_Cwh41p_complex ER Glycan trimming I, no gene assigned.
- 3 H2O[endoplasmic reticulum] + KLMA_80276_G2M9 [endoplasmic reticulum] → 3 D-glucose[endoplasmic reticulum] + KLMA_80276_G1M9 [endoplasmic reticulum]. KLMA_80276_ERNG_FLII_NG_Rot2p_complex ER Glycan trimming II, no gene assigned.
- 3 H2O[endoplasmic reticulum] + KLMA_80276_G1M9 [endoplasmic reticulum] → 3 D-glucose[endoplasmic reticulum] + KLMA_80276_M9 [endoplasmic reticulum]. KLMA_80276_ERNG_FLIII_NG_Rot2p_complex ER Glycan trimming III, no gene assigned.
- 3 H2O[endoplasmic reticulum] + KLMA_80276_M9 [endoplasmic reticulum] → 3 D-mannose [endoplasmic reticulum] + KLMA_80276_M8 [endoplasmic reticulum]. KLMA_80276_ERNG_FLIV_NG_Mns1p_complex ER demanosylation I, no gene assigned.
- H2O[endoplasmic reticulum] + GTP [endoplasmic reticulum] + KLMA_80276_M8 [endoplasmic reticulum] → H+[endoplasmic reticulum] + GDP [endoplasmic reticulum] + phosphate [endoplasmic reticulum] + KLMA_80276_M8_COP_coated [endoplasmic reticulum]. KLMA_80276_M8_COPII_TransM_ERGL1B_sec_Sec12p_Sar1p_Sec23p_Sec24p_Bet1p_Bos1p_complex Pre budding complex forming for soluble proteins, no gene assigned.
- KLMA_80276_M8_COP_coated [endoplasmic reticulum] → KLMA 80276 M8 COP coated [cytoplasm]. KLMA_80276_M8_COPII_common_ERGLA_Sec12p_Sar1p_Sec23p_Sec24p_Erv29p COPII formation, no gene assigned.
- H2O [cytoplasm] + GTP [cytoplasm] + KLMA 80276 M8 COP coated [cytoplasm] → H+ [cytoplasm] + phosphate [cytoplasm] + GDP [cytoplasm] + KLMA 80276 M8[Golgi] [Golgi]. KLMA_80276_M8_COPII_common_ERGLA_Ypt1p_Uso1p_bug1p_Bet3p_Bet5p_Trs20p_Trs23p_Trs31p_Trs33p COPII fusion, no gene assigned.
- 11 H2O[endoplasmic reticulum] + 11 ATP [endoplasmic reticulum] + KLMA_80276_M9 [endoplasmic reticulum] → 11 H+[endoplasmic reticulum] + 11 phosphate [endoplasmic reticulum] + 11 ADP [endoplasmic reticulum] + KLMA_80276_M9_misf [endoplasmic reticulum]. KLMA 80276 M9 ERAD misfold sec Kar2p complex, no gene assigned.
- 6-O-2-O-((2-aminoethyl)phosphoryl)-alpha-D-mannosyl-(1-2)-{alpha-D-mannosyl-2-O-((2-aminoethyl)phosphoryl)-(1-2)-alpha-D-mannosyl-(1-6)-2-O-((2-aminoethyl)phosphoryl)-alpha-D-mannosyl-(1-4)-alpha-D-glucosaminyl}-O-acyl-1-phosphatidyl-1D-myo-inositol [endoplasmic reticulum] + KLMA_80122 [endoplasmic reticulum] → H2O[endoplasmic reticulum] + KLMA_80122_GPI_G1 [endoplasmic reticulum]. KLMA_80122_GPI_the luminal part of the protein is attached to a GPI anchor via a phosphoethanolaminethe luminal part of the protein is attached to a GPI anchor via a phosphoethanolamine_GPIR_complex, no gene assigned.
- KLMA_80122_GPI_G1 [endoplasmic reticulum] → palmitate [endoplasmic reticulum membrane] + KLMA_80122_GPI_G2 [endoplasmic reticulum]. KLMA_80122_GPI_removes the acyl chain from the inositol_Bst1p, no gene assigned.
- 3 H2O[endoplasmic reticulum] + KLMA_80276_M9_misf_G1 [endoplasmic reticulum] → 3 D-mannose [endoplasmic reticulum] + KLMA_80276_M9_misf_G2 [endoplasmic reticulum]. KLMA_80276_M9_ER demanosylation_s_ERAD3A_sec_Mns1p_complex, no gene assigned.
- 3 H2O[endoplasmic reticulum] + KLMA_80276_M9_misf_G2 [endoplasmic reticulum] → 3 D-mannose [endoplasmic reticulum] + KLMA_80276_M9_misf_G3 [endoplasmic reticulum]. KLMA_80276_M9_ERNG_FL_NG_Htm1p_Pdi1P complex ER demanosylation, no gene assigned.
- 110 H2O[endoplasmic reticulum] + 110 ATP [endoplasmic reticulum] + KLMA_80276_M9_misf2 [endoplasmic reticulum] → 110 H+[endoplasmic reticulum] + 110 phosphate [endoplasmic reticulum] + 110 ADP [endoplasmic reticulum] + KLMA_80276_M9_misfolding_acc [endoplasmic reticulum]. KLMA 80276 M9 cycle accumulation sec acc kar2p complex, no gene assigned.
- H2O[endoplasmic reticulum] + KLMA_80292_G3M9 [endoplasmic reticulum] → D-glucose[endoplasmic reticulum] + KLMA_80292_G2M9 [endoplasmic reticulum]. KLMA_80292_ERNG_FLI_NG_Cwh41p_complex ER Glycan trimming I, no gene assigned.
- H2O[endoplasmic reticulum] + KLMA_80292_G2M9 [endoplasmic reticulum] → D-glucose[endoplasmic reticulum] + KLMA_80292_G1M9 [endoplasmic reticulum]. KLMA_80292_ERNG_FLII_NG_Rot2p_complex ER Glycan trimming II, no gene assigned.
- H2O[endoplasmic reticulum] + KLMA_80292_G1M9 [endoplasmic reticulum] → D-glucose[endoplasmic reticulum] + KLMA_80292_M9 [endoplasmic reticulum]. KLMA_80292_ERNG_FLIII_NG_Rot2p_complex ER Glycan trimming III, no gene assigned.
- H2O[endoplasmic reticulum] + KLMA_80292_M9 [endoplasmic reticulum] → D-mannose [endoplasmic reticulum] + KLMA_80292_M8 [endoplasmic reticulum]. KLMA_80292_ERNG_FLIV_NG_Mns1p_complex ER demanosylation I, no gene assigned.
- H2O[endoplasmic reticulum] + GTP [endoplasmic reticulum] + KLMA_80292_M8 [endoplasmic reticulum] → H+[endoplasmic reticulum] + GDP [endoplasmic reticulum] + phosphate [endoplasmic reticulum] + KLMA_80292_M8_COP_coated [endoplasmic reticulum]. KLMA_80292_M8_COPII_TransM_ERGL1B_sec_Sec12p_Sar1p_Sec23p_Sec24p_Bet1p_Bos1p_complex Pre budding complex forming for soluble proteins, no gene assigned.
- KLMA_80292_M8_COP_coated [endoplasmic reticulum] → KLMA 80292 M8 COP coated [cytoplasm]. KLMA_80292_M8_COPII_common_ERGLA_Sec12p_Sar1p_Sec23p_Sec24p_Erv29p COPII formation, no gene assigned.
- H2O [cytoplasm] + GTP [cytoplasm] + KLMA 80292 M8 COP coated [cytoplasm] → H+ [cytoplasm] + phosphate [cytoplasm] + GDP [cytoplasm] + KLMA 80292 M8[Golgi] [Golgi]. KLMA_80292_M8_COPII_common_ERGLA_Ypt1p_Uso1p_bug1p_Bet3p_Bet5p_Trs20p_Trs23p_Trs31p_Trs33p COPII fusion, no gene assigned.
- 13 H2O[endoplasmic reticulum] + 13 ATP [endoplasmic reticulum] + KLMA_80292_M9 [endoplasmic reticulum] → 13 H+[endoplasmic reticulum] + 13 phosphate [endoplasmic reticulum] + 13 ADP [endoplasmic reticulum] + KLMA_80292_M9_misf [endoplasmic reticulum]. KLMA 80292 M9 ERAD misfold sec Kar2p complex, no gene assigned.
- H2O[endoplasmic reticulum] + KLMA_80292_M9_misf_G1 [endoplasmic reticulum] → D-mannose [endoplasmic reticulum] + KLMA_80292_M9_misf_G2 [endoplasmic reticulum]. KLMA_80292_M9_ER demanosylation_s_ERAD3A_sec_Mns1p_complex, no gene assigned.
- H2O[endoplasmic reticulum] + KLMA_80292_M9_misf_G2 [endoplasmic reticulum] → D-mannose [endoplasmic reticulum] + KLMA_80292_M9_misf_G3 [endoplasmic reticulum]. KLMA_80292_M9_ERNG_FL_NG_Htm1p_Pdi1P complex ER demanosylation, no gene assigned.
- 130 H2O[endoplasmic reticulum] + 130 ATP [endoplasmic reticulum] + KLMA_80292_M9_misf2 [endoplasmic reticulum] → 130 H+[endoplasmic reticulum] + 130 phosphate [endoplasmic reticulum] + 130 ADP [endoplasmic reticulum] + KLMA_80292_M9_misfolding_acc [endoplasmic reticulum]. KLMA 80292 M9 cycle accumulation sec acc kar2p complex, no gene assigned.
- 2 H2O[endoplasmic reticulum] + 2 ATP [endoplasmic reticulum] + KLMA_80322_OG_M1 [endoplasmic reticulum] → 2 H+[endoplasmic reticulum] + 2 phosphate [endoplasmic reticulum] + 2 ADP [endoplasmic reticulum] + KLMA_80322_OG_M1_misf [endoplasmic reticulum]. KLMA 80322 OG M1 ERAD misfold sec Kar2p complex, no gene assigned.
- 20 H2O[endoplasmic reticulum] + 20 ATP [endoplasmic reticulum] + KLMA_80322_OG_M1_misf2 [endoplasmic reticulum] → 20 H+[endoplasmic reticulum] + 20 phosphate [endoplasmic reticulum] + 20 ADP [endoplasmic reticulum] + KLMA_80322_OG_M1_misfolding_acc [endoplasmic reticulum]. KLMA 80322 OG M1 cycle accumulation sec acc kar2p complex, no gene assigned.
- H2O[endoplasmic reticulum] + GTP [endoplasmic reticulum] + KLMA_80322_OG_M1 [endoplasmic reticulum] → H+[endoplasmic reticulum] + GDP [endoplasmic reticulum] + phosphate [endoplasmic reticulum] + KLMA_80322_OG_M1_COP_coated [endoplasmic reticulum]. KLMA_80322_OG_M1_COPII_TransM_ERGL1B_sec_Sec12p_Sar1p_Sec23p_Sec24p_Bet1p_Bos1p_complex Pre budding complex forming for soluble proteins, no gene assigned.
- KLMA_80322_OG_M1_COP_coated [endoplasmic reticulum] → KLMA 80322 OG M1 COP coated [cytoplasm]. KLMA_80322_OG_M1_COPII_common_ERGLA_Sec12p_Sar1p_Sec23p_Sec24p_Erv29p COPII formation, no gene assigned.
- H2O [cytoplasm] + GTP [cytoplasm] + KLMA 80322 OG M1 COP coated [cytoplasm] → H+ [cytoplasm] + phosphate [cytoplasm] + GDP [cytoplasm] + KLMA 80322 OG M1[Golgi] [Golgi]. KLMA_80322_OG_M1_COPII_common_ERGLA_Ypt1p_Uso1p_bug1p_Bet3p_Bet5p_Trs20p_Trs23p_Trs31p_Trs33p COPII fusion, no gene assigned.
- H2O[endoplasmic reticulum] + KLMA_80337_GPI_G2 [endoplasmic reticulum] → oleate [endoplasmic reticulum] + KLMA_80337_GPI_G3 [endoplasmic reticulum]. KLMA_80337_GPI_removal of the unsaturated acyl chain at the sn-2 position of diacylglycerol to form lyso-GPI_Per1p, no gene assigned.
- H2O[endoplasmic reticulum] + KLMA_80337_GPI_G6_misf_G3 [endoplasmic reticulum] → 6-O-2-O-alpha-D-mannosyl-(1-2)-{alpha-D-mannosyl-2-O-((2-aminoethyl)phosphoryl)-(1-2)-alpha-D-mannosyl-(1-6)-2-O-((2-aminoethyl)phosphoryl)-alpha-D-mannosyl-(1-4)-alpha-D-glucosaminyl}-O-inositol-P-ceramide C (C26) [endoplasmic reticulum] + KLMA_80337_GPI_G6_misf_G4 [endoplasmic reticulum]. KLMA 80337 GPI G6 GPImisfoldII, no gene assigned.
- 20 H2O[endoplasmic reticulum] + 20 ATP [endoplasmic reticulum] + KLMA_80337_GPI_G6_misf2 [endoplasmic reticulum] → 20 H+[endoplasmic reticulum] + 20 phosphate [endoplasmic reticulum] + 20 ADP [endoplasmic reticulum] + KLMA_80337_GPI_G6_misfolding_acc [endoplasmic reticulum]. KLMA 80337 GPI G6 cycle accumulation sec acc kar2p complex, no gene assigned.
- H2O[endoplasmic reticulum] + KLMA_80379_G3M9 [endoplasmic reticulum] → D-glucose[endoplasmic reticulum] + KLMA_80379_G2M9 [endoplasmic reticulum]. KLMA_80379_ERNG_FLI_NG_Cwh41p_complex ER Glycan trimming I, no gene assigned.
- H2O[endoplasmic reticulum] + KLMA_80379_G2M9 [endoplasmic reticulum] → D-glucose[endoplasmic reticulum] + KLMA_80379_G1M9 [endoplasmic reticulum]. KLMA_80379_ERNG_FLII_NG_Rot2p_complex ER Glycan trimming II, no gene assigned.
- H2O[endoplasmic reticulum] + KLMA_80379_G1M9 [endoplasmic reticulum] → D-glucose[endoplasmic reticulum] + KLMA_80379_M9 [endoplasmic reticulum]. KLMA_80379_ERNG_FLIII_NG_Rot2p_complex ER Glycan trimming III, no gene assigned.
- H2O[endoplasmic reticulum] + KLMA_80379_M9 [endoplasmic reticulum] → D-mannose [endoplasmic reticulum] + KLMA_80379_M8 [endoplasmic reticulum]. KLMA_80379_ERNG_FLIV_NG_Mns1p_complex ER demanosylation I, no gene assigned.
- H2O[endoplasmic reticulum] + GTP [endoplasmic reticulum] + KLMA_80379_M8 [endoplasmic reticulum] → H+[endoplasmic reticulum] + GDP [endoplasmic reticulum] + phosphate [endoplasmic reticulum] + KLMA_80379_M8_COP_coated [endoplasmic reticulum]. KLMA_80379_M8_COPII_TransM_ERGL1B_sec_Sec12p_Sar1p_Sec23p_Sec24p_Bet1p_Bos1p_complex Pre budding complex forming for soluble proteins, no gene assigned.
- KLMA_80379_M8_COP_coated [endoplasmic reticulum] → KLMA 80379 M8 COP coated [cytoplasm]. KLMA_80379_M8_COPII_common_ERGLA_Sec12p_Sar1p_Sec23p_Sec24p_Erv29p COPII formation, no gene assigned.
- H2O [cytoplasm] + GTP [cytoplasm] + KLMA 80379 M8 COP coated [cytoplasm] → H+ [cytoplasm] + phosphate [cytoplasm] + GDP [cytoplasm] + KLMA 80379 M8[Golgi] [Golgi]. KLMA_80379_M8_COPII_common_ERGLA_Ypt1p_Uso1p_bug1p_Bet3p_Bet5p_Trs20p_Trs23p_Trs31p_Trs33p COPII fusion, no gene assigned.
- 12 H2O[endoplasmic reticulum] + 12 ATP [endoplasmic reticulum] + KLMA_80379_M9 [endoplasmic reticulum] → 12 H+[endoplasmic reticulum] + 12 phosphate [endoplasmic reticulum] + 12 ADP [endoplasmic reticulum] + KLMA_80379_M9_misf [endoplasmic reticulum]. KLMA 80379 M9 ERAD misfold sec Kar2p complex, no gene assigned.
- H2O[endoplasmic reticulum] + KLMA_80379_M9_misf_G1 [endoplasmic reticulum] → D-mannose [endoplasmic reticulum] + KLMA_80379_M9_misf_G2 [endoplasmic reticulum]. KLMA_80379_M9_ER demanosylation_s_ERAD3A_sec_Mns1p_complex, no gene assigned.
- H2O[endoplasmic reticulum] + KLMA_80379_M9_misf_G2 [endoplasmic reticulum] → D-mannose [endoplasmic reticulum] + KLMA_80379_M9_misf_G3 [endoplasmic reticulum]. KLMA_80379_M9_ERNG_FL_NG_Htm1p_Pdi1P complex ER demanosylation, no gene assigned.
- 120 H2O[endoplasmic reticulum] + 120 ATP [endoplasmic reticulum] + KLMA_80379_M9_misf2 [endoplasmic reticulum] → 120 H+[endoplasmic reticulum] + 120 phosphate [endoplasmic reticulum] + 120 ADP [endoplasmic reticulum] + KLMA_80379_M9_misfolding_acc [endoplasmic reticulum]. KLMA 80379 M9 cycle accumulation sec acc kar2p complex, no gene assigned.
- 14 H2O[endoplasmic reticulum] + 14 ATP [endoplasmic reticulum] + KLMA_80389 [endoplasmic reticulum] → 14 H+[endoplasmic reticulum] + 14 phosphate [endoplasmic reticulum] + 14 ADP [endoplasmic reticulum] + KLMA_80389_misf [endoplasmic reticulum]. KLMA 80389 ERAD misfold sec Kar2p complex, no gene assigned.
- 140 H2O[endoplasmic reticulum] + 140 ATP [endoplasmic reticulum] + KLMA_80389_misf2 [endoplasmic reticulum] → 140 H+[endoplasmic reticulum] + 140 phosphate [endoplasmic reticulum] + 140 ADP [endoplasmic reticulum] + KLMA_80389_misfolding_acc [endoplasmic reticulum]. KLMA 80389 cycle accumulation sec acc kar2p complex, no gene assigned.
- H2O[endoplasmic reticulum] + GTP [endoplasmic reticulum] + KLMA_80389 [endoplasmic reticulum] → H+[endoplasmic reticulum] + GDP [endoplasmic reticulum] + phosphate [endoplasmic reticulum] + KLMA_80389_COP_coated [endoplasmic reticulum]. KLMA_80389_COPII_TransM_ERGL1B_sec_Sec12p_Sar1p_Sec23p_Sec24p_Bet1p_Bos1p_complex Pre budding complex forming for soluble proteins, no gene assigned.
- KLMA_80389_COP_coated [endoplasmic reticulum] → KLMA 80389 COP coated [cytoplasm]. KLMA_80389_COPII_common_ERGLA_Sec12p_Sar1p_Sec23p_Sec24p_Erv29p COPII formation, no gene assigned.
- H2O [cytoplasm] + GTP [cytoplasm] + KLMA 80389 COP coated [cytoplasm] → H+ [cytoplasm] + phosphate [cytoplasm] + GDP [cytoplasm] + KLMA_80389[Golgi] [Golgi]. KLMA_80389_COPII_common_ERGLA_Ypt1p_Uso1p_bug1p_Bet3p_Bet5p_Trs20p_Trs23p_Trs31p_Trs33p COPII fusion, no gene assigned.
- 14 H2O[endoplasmic reticulum] + 14 ATP [endoplasmic reticulum] + KLMA_80411 [endoplasmic reticulum] → 14 H+[endoplasmic reticulum] + 14 phosphate [endoplasmic reticulum] + 14 ADP [endoplasmic reticulum] + KLMA_80411_misf [endoplasmic reticulum]. KLMA 80411 ERAD misfold sec Kar2p complex, no gene assigned.
- 140 H2O[endoplasmic reticulum] + 140 ATP [endoplasmic reticulum] + KLMA_80411_misf2 [endoplasmic reticulum] → 140 H+[endoplasmic reticulum] + 140 phosphate [endoplasmic reticulum] + 140 ADP [endoplasmic reticulum] + KLMA_80411_misfolding_acc [endoplasmic reticulum]. KLMA 80411 cycle accumulation sec acc kar2p complex, no gene assigned.
- H2O[endoplasmic reticulum] + GTP [endoplasmic reticulum] + KLMA_80411 [endoplasmic reticulum] → H+[endoplasmic reticulum] + GDP [endoplasmic reticulum] + phosphate [endoplasmic reticulum] + KLMA_80411_COP_coated [endoplasmic reticulum]. KLMA_80411_COPII_TransM_ERGL1B_sec_Sec12p_Sar1p_Sec23p_Sec24p_Bet1p_Bos1p_complex Pre budding complex forming for soluble proteins, no gene assigned.
- KLMA_80411_COP_coated [endoplasmic reticulum] → KLMA 80411 COP coated [cytoplasm]. KLMA_80411_COPII_common_ERGLA_Sec12p_Sar1p_Sec23p_Sec24p_Erv29p COPII formation, no gene assigned.
- H2O [cytoplasm] + GTP [cytoplasm] + KLMA 80411 COP coated [cytoplasm] → H+ [cytoplasm] + phosphate [cytoplasm] + GDP [cytoplasm] + KLMA_80411[Golgi] [Golgi]. KLMA_80411_COPII_common_ERGLA_Ypt1p_Uso1p_bug1p_Bet3p_Bet5p_Trs20p_Trs23p_Trs31p_Trs33p COPII fusion, no gene assigned.
- 8 H2O[endoplasmic reticulum] + KLMA_80415_G3M9 [endoplasmic reticulum] → 8 D-glucose[endoplasmic reticulum] + KLMA_80415_G2M9 [endoplasmic reticulum]. KLMA_80415_ERNG_FLI_NG_Cwh41p_complex ER Glycan trimming I, no gene assigned.
- 8 H2O[endoplasmic reticulum] + KLMA_80415_G2M9 [endoplasmic reticulum] → 8 D-glucose[endoplasmic reticulum] + KLMA_80415_G1M9 [endoplasmic reticulum]. KLMA_80415_ERNG_FLII_NG_Rot2p_complex ER Glycan trimming II, no gene assigned.
- 8 H2O[endoplasmic reticulum] + KLMA_80415_G1M9 [endoplasmic reticulum] → 8 D-glucose[endoplasmic reticulum] + KLMA_80415_M9 [endoplasmic reticulum]. KLMA_80415_ERNG_FLIII_NG_Rot2p_complex ER Glycan trimming III, no gene assigned.
- 8 H2O[endoplasmic reticulum] + KLMA_80415_M9 [endoplasmic reticulum] → 8 D-mannose [endoplasmic reticulum] + KLMA_80415_M8 [endoplasmic reticulum]. KLMA_80415_ERNG_FLIV_NG_Mns1p_complex ER demanosylation I, no gene assigned.
- H2O[endoplasmic reticulum] + GTP [endoplasmic reticulum] + KLMA_80415_M8 [endoplasmic reticulum] → H+[endoplasmic reticulum] + GDP [endoplasmic reticulum] + phosphate [endoplasmic reticulum] + KLMA_80415_M8_COP_coated [endoplasmic reticulum]. KLMA_80415_M8_COPII_TransM_ERGL1B_sec_Sec12p_Sar1p_Sec23p_Sec24p_Bet1p_Bos1p_complex Pre budding complex forming for soluble proteins, no gene assigned.
- KLMA_80415_M8_COP_coated [endoplasmic reticulum] → KLMA 80415 M8 COP coated [cytoplasm]. KLMA_80415_M8_COPII_common_ERGLA_Sec12p_Sar1p_Sec23p_Sec24p_Erv29p COPII formation, no gene assigned.
- H2O [cytoplasm] + GTP [cytoplasm] + KLMA 80415 M8 COP coated [cytoplasm] → H+ [cytoplasm] + phosphate [cytoplasm] + GDP [cytoplasm] + KLMA 80415 M8[Golgi] [Golgi]. KLMA_80415_M8_COPII_common_ERGLA_Ypt1p_Uso1p_bug1p_Bet3p_Bet5p_Trs20p_Trs23p_Trs31p_Trs33p COPII fusion, no gene assigned.
- 33 H2O[endoplasmic reticulum] + 33 ATP [endoplasmic reticulum] + KLMA_80415_M9 [endoplasmic reticulum] → 33 H+[endoplasmic reticulum] + 33 phosphate [endoplasmic reticulum] + 33 ADP [endoplasmic reticulum] + KLMA_80415_M9_misf [endoplasmic reticulum]. KLMA 80415 M9 ERAD misfold sec Kar2p complex, no gene assigned.
- 8 H2O[endoplasmic reticulum] + KLMA_80415_M9_misf_G1 [endoplasmic reticulum] → 8 D-mannose [endoplasmic reticulum] + KLMA_80415_M9_misf_G2 [endoplasmic reticulum]. KLMA_80415_M9_ER demanosylation_s_ERAD3A_sec_Mns1p_complex, no gene assigned.
- 8 H2O[endoplasmic reticulum] + KLMA_80415_M9_misf_G2 [endoplasmic reticulum] → 8 D-mannose [endoplasmic reticulum] + KLMA_80415_M9_misf_G3 [endoplasmic reticulum]. KLMA_80415_M9_ERNG_FL_NG_Htm1p_Pdi1P complex ER demanosylation, no gene assigned.
- 330 H2O[endoplasmic reticulum] + 330 ATP [endoplasmic reticulum] + KLMA_80415_M9_misf2 [endoplasmic reticulum] → 330 H+[endoplasmic reticulum] + 330 phosphate [endoplasmic reticulum] + 330 ADP [endoplasmic reticulum] + KLMA_80415_M9_misfolding_acc [endoplasmic reticulum]. KLMA 80415 M9 cycle accumulation sec acc kar2p complex, no gene assigned.
- 13 H2O[endoplasmic reticulum] + 13 ATP [endoplasmic reticulum] + KLMA_80416 [endoplasmic reticulum] → 13 H+[endoplasmic reticulum] + 13 phosphate [endoplasmic reticulum] + 13 ADP [endoplasmic reticulum] + KLMA_80416_misf [endoplasmic reticulum]. KLMA 80416 ERAD misfold sec Kar2p complex, no gene assigned.
- 130 H2O[endoplasmic reticulum] + 130 ATP [endoplasmic reticulum] + KLMA_80416_misf2 [endoplasmic reticulum] → 130 H+[endoplasmic reticulum] + 130 phosphate [endoplasmic reticulum] + 130 ADP [endoplasmic reticulum] + KLMA_80416_misfolding_acc [endoplasmic reticulum]. KLMA 80416 cycle accumulation sec acc kar2p complex, no gene assigned.
- H2O[endoplasmic reticulum] + GTP [endoplasmic reticulum] + KLMA_80416 [endoplasmic reticulum] → H+[endoplasmic reticulum] + GDP [endoplasmic reticulum] + phosphate [endoplasmic reticulum] + KLMA_80416_COP_coated [endoplasmic reticulum]. KLMA_80416_COPII_TransM_ERGL1B_sec_Sec12p_Sar1p_Sec23p_Sec24p_Bet1p_Bos1p_complex Pre budding complex forming for soluble proteins, no gene assigned.
- KLMA_80416_COP_coated [endoplasmic reticulum] → KLMA 80416 COP coated [cytoplasm]. KLMA_80416_COPII_common_ERGLA_Sec12p_Sar1p_Sec23p_Sec24p_Erv29p COPII formation, no gene assigned.
- H2O [cytoplasm] + GTP [cytoplasm] + KLMA 80416 COP coated [cytoplasm] → H+ [cytoplasm] + phosphate [cytoplasm] + GDP [cytoplasm] + KLMA_80416[Golgi] [Golgi]. KLMA_80416_COPII_common_ERGLA_Ypt1p_Uso1p_bug1p_Bet3p_Bet5p_Trs20p_Trs23p_Trs31p_Trs33p COPII fusion, no gene assigned.
- 13 H2O[endoplasmic reticulum] + 13 ATP [endoplasmic reticulum] + KLMA_80427 [endoplasmic reticulum] → 13 H+[endoplasmic reticulum] + 13 phosphate [endoplasmic reticulum] + 13 ADP [endoplasmic reticulum] + KLMA_80427_misf [endoplasmic reticulum]. KLMA 80427 ERAD misfold sec Kar2p complex, no gene assigned.
- 130 H2O[endoplasmic reticulum] + 130 ATP [endoplasmic reticulum] + KLMA_80427_misf2 [endoplasmic reticulum] → 130 H+[endoplasmic reticulum] + 130 phosphate [endoplasmic reticulum] + 130 ADP [endoplasmic reticulum] + KLMA_80427_misfolding_acc [endoplasmic reticulum]. KLMA 80427 cycle accumulation sec acc kar2p complex, no gene assigned.
- H2O[endoplasmic reticulum] + GTP [endoplasmic reticulum] + KLMA_80427 [endoplasmic reticulum] → H+[endoplasmic reticulum] + GDP [endoplasmic reticulum] + phosphate [endoplasmic reticulum] + KLMA_80427_COP_coated [endoplasmic reticulum]. KLMA_80427_COPII_TransM_ERGL1B_sec_Sec12p_Sar1p_Sec23p_Sec24p_Bet1p_Bos1p_complex Pre budding complex forming for soluble proteins, no gene assigned.
- KLMA_80427_COP_coated [endoplasmic reticulum] → KLMA 80427 COP coated [cytoplasm]. KLMA_80427_COPII_common_ERGLA_Sec12p_Sar1p_Sec23p_Sec24p_Erv29p COPII formation, no gene assigned.
- H2O [cytoplasm] + GTP [cytoplasm] + KLMA 80427 COP coated [cytoplasm] → H+ [cytoplasm] + phosphate [cytoplasm] + GDP [cytoplasm] + KLMA_80427[Golgi] [Golgi]. KLMA_80427_COPII_common_ERGLA_Ypt1p_Uso1p_bug1p_Bet3p_Bet5p_Trs20p_Trs23p_Trs31p_Trs33p COPII fusion, no gene assigned.
- 6 H2O[endoplasmic reticulum] + 6 ATP [endoplasmic reticulum] + KLMA_90002_OG_M1 [endoplasmic reticulum] → 6 H+[endoplasmic reticulum] + 6 phosphate [endoplasmic reticulum] + 6 ADP [endoplasmic reticulum] + KLMA_90002_OG_M1_misf [endoplasmic reticulum]. KLMA 90002 OG M1 ERAD misfold sec Kar2p complex, no gene assigned.
- 6-O-2-O-((2-aminoethyl)phosphoryl)-alpha-D-mannosyl-(1-2)-{alpha-D-mannosyl-2-O-((2-aminoethyl)phosphoryl)-(1-2)-alpha-D-mannosyl-(1-6)-2-O-((2-aminoethyl)phosphoryl)-alpha-D-mannosyl-(1-4)-alpha-D-glucosaminyl}-O-acyl-1-phosphatidyl-1D-myo-inositol [endoplasmic reticulum] + KLMA_80235 [endoplasmic reticulum] → H2O[endoplasmic reticulum] + KLMA_80235_GPI_G1 [endoplasmic reticulum]. KLMA_80235_GPI_the luminal part of the protein is attached to a GPI anchor via a phosphoethanolaminethe luminal part of the protein is attached to a GPI anchor via a phosphoethanolamine_GPIR_complex, no gene assigned.
- KLMA_80235_GPI_G1 [endoplasmic reticulum] → palmitate [endoplasmic reticulum membrane] + KLMA_80235_GPI_G2 [endoplasmic reticulum]. KLMA_80235_GPI_removes the acyl chain from the inositol_Bst1p, no gene assigned.
- 60 H2O[endoplasmic reticulum] + 60 ATP [endoplasmic reticulum] + KLMA_90002_OG_M1_misf2 [endoplasmic reticulum] → 60 H+[endoplasmic reticulum] + 60 phosphate [endoplasmic reticulum] + 60 ADP [endoplasmic reticulum] + KLMA_90002_OG_M1_misfolding_acc [endoplasmic reticulum]. KLMA 90002 OG M1 cycle accumulation sec acc kar2p complex, no gene assigned.
- H2O[endoplasmic reticulum] + GTP [endoplasmic reticulum] + KLMA_90002_OG_M1 [endoplasmic reticulum] → H+[endoplasmic reticulum] + GDP [endoplasmic reticulum] + phosphate [endoplasmic reticulum] + KLMA_90002_OG_M1_COP_coated [endoplasmic reticulum]. KLMA_90002_OG_M1_COPII_TransM_ERGL1B_sec_Sec12p_Sar1p_Sec23p_Sec24p_Bet1p_Bos1p_complex Pre budding complex forming for soluble proteins, no gene assigned.
- KLMA_90002_OG_M1_COP_coated [endoplasmic reticulum] → KLMA 90002 OG M1 COP coated [cytoplasm]. KLMA_90002_OG_M1_COPII_common_ERGLA_Sec12p_Sar1p_Sec23p_Sec24p_Erv29p COPII formation, no gene assigned.
- H2O [cytoplasm] + GTP [cytoplasm] + KLMA 90002 OG M1 COP coated [cytoplasm] → H+ [cytoplasm] + phosphate [cytoplasm] + GDP [cytoplasm] + KLMA 90002 OG M1[Golgi] [Golgi]. KLMA_90002_OG_M1_COPII_common_ERGLA_Ypt1p_Uso1p_bug1p_Bet3p_Bet5p_Trs20p_Trs23p_Trs31p_Trs33p COPII fusion, no gene assigned.
- H2O[endoplasmic reticulum] + KLMA_90003_OG_M1_G3M9 [endoplasmic reticulum] → D-glucose[endoplasmic reticulum] + KLMA_90003_OG_M1_G2M9 [endoplasmic reticulum]. KLMA_90003_OG_M1_ERNG_FLI_NG_Cwh41p_complex ER Glycan trimming I, no gene assigned.
- H2O[endoplasmic reticulum] + KLMA_90003_OG_M1_G2M9 [endoplasmic reticulum] → D-glucose[endoplasmic reticulum] + KLMA_90003_OG_M1_G1M9 [endoplasmic reticulum]. KLMA_90003_OG_M1_ERNG_FLII_NG_Rot2p_complex ER Glycan trimming II, no gene assigned.
- H2O[endoplasmic reticulum] + KLMA_90003_OG_M1_G1M9 [endoplasmic reticulum] → D-glucose[endoplasmic reticulum] + KLMA_90003_OG_M1_M9 [endoplasmic reticulum]. KLMA_90003_OG_M1_ERNG_FLIII_NG_Rot2p_complex ER Glycan trimming III, no gene assigned.
- H2O[endoplasmic reticulum] + KLMA_90003_OG_M1_M9 [endoplasmic reticulum] → D-mannose [endoplasmic reticulum] + KLMA_90003_OG_M1_M8 [endoplasmic reticulum]. KLMA_90003_OG_M1_ERNG_FLIV_NG_Mns1p_complex ER demanosylation I, no gene assigned.
- H2O[endoplasmic reticulum] + GTP [endoplasmic reticulum] + KLMA_90003_OG_M1_M8 [endoplasmic reticulum] → H+[endoplasmic reticulum] + GDP [endoplasmic reticulum] + phosphate [endoplasmic reticulum] + KLMA_90003_OG_M1_M8_COP_coated [endoplasmic reticulum]. KLMA_90003_OG_M1_M8_COPII_TransM_ERGL1B_sec_Sec12p_Sar1p_Sec23p_Sec24p_Bet1p_Bos1p_complex Pre budding complex forming for soluble proteins, no gene assigned.
- KLMA_90003_OG_M1_M8_COP_coated [endoplasmic reticulum] → KLMA 90003 OG M1 M8 COP coated [cytoplasm]. KLMA_90003_OG_M1_M8_COPII_common_ERGLA_Sec12p_Sar1p_Sec23p_Sec24p_Erv29p COPII formation, no gene assigned.
- H2O [cytoplasm] + GTP [cytoplasm] + KLMA 90003 OG M1 M8 COP coated [cytoplasm] → H+ [cytoplasm] + phosphate [cytoplasm] + GDP [cytoplasm] + KLMA 90003 OG M1 M8[Golgi] [Golgi]. KLMA_90003_OG_M1_M8_COPII_common_ERGLA_Ypt1p_Uso1p_bug1p_Bet3p_Bet5p_Trs20p_Trs23p_Trs31p_Trs33p COPII fusion, no gene assigned.
- 10 H2O[endoplasmic reticulum] + 10 ATP [endoplasmic reticulum] + KLMA_90003_OG_M1_M9 [endoplasmic reticulum] → 10 H+[endoplasmic reticulum] + 10 phosphate [endoplasmic reticulum] + 10 ADP [endoplasmic reticulum] + KLMA_90003_OG_M1_M9_misf [endoplasmic reticulum]. KLMA 90003 OG M1 M9 ERAD misfold sec Kar2p complex, no gene assigned.
- H2O[endoplasmic reticulum] + KLMA_90003_OG_M1_M9_misf_G1 [endoplasmic reticulum] → D-mannose [endoplasmic reticulum] + KLMA_90003_OG_M1_M9_misf_G2 [endoplasmic reticulum]. KLMA_90003_OG_M1_M9_ER demanosylation_s_ERAD3A_sec_Mns1p_complex, no gene assigned.
- H2O[endoplasmic reticulum] + KLMA_90003_OG_M1_M9_misf_G2 [endoplasmic reticulum] → D-mannose [endoplasmic reticulum] + KLMA_90003_OG_M1_M9_misf_G3 [endoplasmic reticulum]. KLMA_90003_OG_M1_M9_ERNG_FL_NG_Htm1p_Pdi1P complex ER demanosylation, no gene assigned.
- 100 H2O[endoplasmic reticulum] + 100 ATP [endoplasmic reticulum] + KLMA_90003_OG_M1_M9_misf2 [endoplasmic reticulum] → 100 H+[endoplasmic reticulum] + 100 phosphate [endoplasmic reticulum] + 100 ADP [endoplasmic reticulum] + KLMA_90003_OG_M1_M9_misfolding_acc [endoplasmic reticulum]. KLMA 90003 OG M1 M9 cycle accumulation sec acc kar2p complex, no gene assigned.